699186.6 (emmamglass/PATHGENN): Phenylalanine, tyrosine and tryptophan biosynthesis
Organism: Enterococcus faecalis R712
14 reactions and 20 genes.
The model file names no subsystems; reactions are grouped by the subsystem or pathway that their identifiers have in BiGG, VMH, KEGG or MetaCyc, so a group may be only a fragment of its pathway.
The model names genes by KEGG entries, such as ptp:RCA23_c30470. These are probably homologs, not this organism's own genes.

1. Shikimate 5-Dehydrogenase (rxn27110_c), EC 1.1.1.25, 1.1.1.282
   Shikimate + NADP <-> 3-Dehydroshikimate + NADPH + H+  (cytosol)
   Genes: ptp:RCA23_c30470 or efa:EF1561 or fpla:A4U99_01790

2. 3-DEHYDROQUINATE-DEHYDRATASE-RXN (rxn30580_c), EC 4.2.1.10
   5-Dehydroquinate <-> H2O + 3-Dehydroshikimate  (cytosol)
   Genes: efa:EF1731

3. L-Arogenate hydro-lyase (decarboxylating) (rxn19253_c), EC 4.2.1.51, 4.2.1.91
   Pretyrosine + H+ -> L-Phenylalanine + H2O + CO2  (cytosol)
   Genes: fva:FV113G1_16900 or ddn:DND132_2219 or bfd:NCTC4823_02427 or efl:EF62_1948 or yro:CH64_3411

4. L-arogenate:2-oxoglutarate aminotransferase (rxn37694_c), EC 2.6.1.57, 2.6.1.78
   Oxaloacetate + Pretyrosine <-> L-Aspartate + Prephenate  (cytosol)
   Genes: mdv:C5Q96_00430

5. Prephenate Dehydratase (rxn33346_c), EC 4.2.1.51, 4.2.1.91
   Prephenate + H+ -> Phenylpyruvate + H2O + CO2  (cytosol)
   Genes: fva:FV113G1_16900 or ddn:DND132_2219 or bfd:NCTC4823_02427 or efl:EF62_1948 or yro:CH64_3411

6. Prephenate Dehydrogenase (rxn33078_c), EC 1.3.1.12
   NAD + Prephenate -> NADH + CO2 + p-hydroxyphenylpyruvate  (cytosol)
   Genes: ene:ENT_09550

7. ATP:shikimate 3-phosphotransferase (rxn38710_c), EC 2.7.1.71
   ATP + Shikimate <-> ADP + H+ + 3-phosphoshikimate  (cytosol)
   Genes: efn:DENG_01734

8. 3-Phosphoshikimate 1-Carboxyvinyltransferase (rxn33166_c), EC 2.5.1.19
   3-phosphoshikimate + Phosphoenolpyruvate -> 5-O--1-Carboxyvinyl-3-phosphoshikimate + Phosphate  (cytosol)
   Genes: een:BBD30_05545 or efi:OG1RF_11285

9. Chorismate Synthase (rxn32460_c), EC 4.2.3.5
   5-O--1-Carboxyvinyl-3-phosphoshikimate -> Phosphate + Chorismate  (cytosol)
   Genes: efa:EF1564

10. ANS (rxn38043_c), EC 4.1.3.27
   L-Glutamine + Chorismate -> Pyruvate + L-Glutamate + H+ + Anthranilate  (cytosol)
   Genes: sen:SACE_5354

11. ANPRT (rxn38274_c), EC 2.4.2.18
   Anthranilate + PRPP -> N-5-phosphoribosyl-anthranilate + PPi + H+  (cytosol)
   Genes: daa:AKL17_1428

12. Chorismate Pyruvate-Lyase (Amino-Accepting; Anthranilate-Forming) (rxn32242_c), EC 4.1.3.27
   NH3 + Chorismate -> H2O + Pyruvate + H+ + Anthranilate  (cytosol)
   Genes: sen:SACE_5354

13. Dahpsyn-Rxn.N (rxn38069_c), EC 2.5.1.54, 4.1.2.15
   H2O + Phosphoenolpyruvate + D-Erythrose4-phosphate -> DAHP + Phosphate  (cytosol)
   Genes: efa:EF1562

14. 3-Dehydroquinate-Synthase-Rxn.D (rxn32559_c), EC 4.2.3.4
   DAHP -> Phosphate + 5-Dehydroquinate  (cytosol)
   Genes: efs:EFS1_1319 or cml:BN424_1542